Cardiolipin Biosynthesis CL(16:0/16:0/18:0/20:1(13Z)) (SMP0080887, PW081903)

Organism: Arabidopsis thaliana
Category: Metabolite Pathway / Metabolic

Summary:
Cardiolipin (CL) is an important component of the inner mitochondrial membrane, and it is essential for the optimal function of numerous enzymes that are involved in mitochondrial energy metabolism (Wikipedia). Cardiolipin biosynthesis occurs mainly in the mitochondria. All membrane-localized enzymes are coloured dark green in the image. First, dihydroxyacetone phosphate (or glycerone phosphate) from glycolysis is used by the chloroplastic enzyme glycerol-3-phosphate dehydrogenase [NAD(+)] to synthesize sn-glycerol 3-phosphate. Second, the mitochondrial enzyme glycerol-3-phosphate acyltransferase esterifies an acyl-group to the sn-1 position of sn-glycerol 3-phosphate to form 1-acyl-sn-glycerol 3-phosphate (lysophosphatidic acid or LPA). Third, the enzyme 1-acyl-sn-glycerol-3-phosphate acyltransferase converts LPA into phosphatidic acid (PA or 1,2-diacyl-sn-glycerol 3-phosphate) by esterifying an acyl-group to the sn-2 position of the glycerol backbone. PA is then transferred to the inner mitochondrial membrane to continue cardiolipin synthesis. Fourth, magnesium-dependent phosphatidate cytidylyltransferase catalyzes the conversion of PA into CDP-diacylglycerol. Fifth, CDP-diacylglycerol--glycerol-3-phosphate 3-phosphatidyltransferase synthesizes phosphatidylglycerophosphate (PGP). Sixth, phosphatidylglycerophosphatase and protein-tyrosine phosphatase dephosphorylates PGP to form phosphatidylglycerol (PG). Last, cardiolipin synthase catalyzes the synthesis of cardiolipin by transferring a phosphatidyl group from a second CDP-diacylglycerol to PG. It requires a divalent metal cation cofactor.

Reactions:
1. NADH + Dihydroxyacetone phosphate + Hydrogen Ion => NAD + Glycerol 3-phosphate; catalysed by Glycerol-3-phosphate dehydrogenase [NAD(+)], chloroplastic (DHAPRD)
2. Palmityl-CoA + Glycerol 3-phosphate => Coenzyme A + LPA(16:0/0:0); catalysed by glycerol-3-phosphate acyltransferase 1 (GPAT1)
3. Palmityl-CoA + LPA(16:0/0:0) => Coenzyme A + PA(16:0/16:0); catalysed by 1-acyl-sn-glycerol-3-phosphate acyltransferase 3 (LPAT3)
4. Transport: PA(16:0/16:0) [Mitochondrial Outer Membrane] => PA(16:0/16:0) [Mitochondrial Inner Membrane]
5. Cytidine triphosphate + PA(16:0/16:0) => Pyrophosphate + CDP-DG(16:0/16:0); catalysed by Phosphatidate cytidylyltransferase 1 (CDS1); EC 2.7.7.41
6. Glycerol 3-phosphate + CDP-DG(16:0/16:0) => Cytidine monophosphate + PGP(16:0/16:0); catalysed by CDP-diacylglycerol--glycerol-3-phosphate 3-phosphatidyltransferase 1, chloroplastic (PGP1); EC 2.7.8.5
7. Water + PGP(16:0/16:0) => PG(16:0/16:0) + Phosphate; catalysed by Putative dual specificity protein phosphatase DSP8 (AT2G35680)
8. PG(16:0/16:0) + CDP-DG(18:0/20:1(13Z)) => Cytidine monophosphate + CL(16:0/16:0/18:0/20:1(13Z)); catalysed by Cardiolipin synthase (CMP-forming), mitochondrial (CLS)

Linked pathways:
Glycolysis via Dihydroxyacetone phosphate

Proteins:
Cardiolipin synthase (CMP-forming), mitochondrial (CLS, Q93YW7); Phosphatidate cytidylyltransferase 1 (CDS1, O04928); 1-acyl-sn-glycerol-3-phosphate acyltransferase 3 (LPAT3, Q9SYC8); Putative dual specificity protein phosphatase DSP8 (AT2G35680, Q9ZQP1); glycerol-3-phosphate acyltransferase 1 (GPAT1, Q9SHJ5); CDP-diacylglycerol--glycerol-3-phosphate 3-phosphatidyltransferase 1, chloroplastic (PGP1, O80952); Glycerol-3-phosphate dehydrogenase [NAD(+)] 1, chloroplastic (DHAPRD, Q9SCX9)

Metabolites:
CDP-DG(16:0/16:0); CDP-DG(18:0/20:1(13Z)); CL(16:0/16:0/18:0/20:1(13Z)); Coenzyme A; Cytidine monophosphate; Cytidine triphosphate; Dihydroxyacetone phosphate; Glycerol 3-phosphate; Hydrogen Ion; LPA(16:0/0:0); NAD; NADH; PA(16:0/16:0); PG(16:0/16:0); PGP(16:0/16:0); Palmityl-CoA; Phosphate; Pyrophosphate; Water

References:
PMID 22409430, PMID 22303259, PMID 9628582, PMID 27862469, PMID 14593172, PMID 12897259, PMID 11130712, PMID 14993207, PMID 9085581, PMID 12068104, PMID 10617197